Gut microbiome atlas model msp_0261: Fatty acid biosynthesis
Organism: [Bacteroides] sp. CAG:770 (metagenomic species pangenome msp_0261)
44 reactions.
The model file names no subsystems; reactions are grouped by the subsystem or pathway that their identifiers have in BiGG, VMH, KEGG or MetaCyc, so a group may be only a fragment of its pathway.

- ATP + Acetyl-CoA + H2CO3 <-> ADP + Phosphate + H+ + Malonyl-CoA in the cytosol. Acetyl-CoA:carbon-dioxide ligase (ADP-forming) (EC 6.4.1.2), no gene assigned.
- Malonyl-CoA + ACP <-> CoA + Malonyl-acyl-carrierprotein- in the cytosol. malonyl-ACP:[acyl-carrier-protein] transferase (EC 2.3.1.0, 2.3.1.39, 2.3.1.85, 2.3.1.86), no gene assigned.
- H+ + Octanoyl-ACP + Malonyl-acyl-carrierprotein- -> CO2 + 3-oxodecanoyl-acp + ACP in the cytosol. Octanoyl-[acyl-carrier protein]:malonyl-[acyl-carrier-protein] (EC 2.3.1.41, 2.3.1.85, 2.3.1.86, 2.3.1.179, 2.3.1.180), no gene assigned.
- NADPH + H+ + 3-oxodecanoyl-acp -> NADP + (R)-3-Hydroxydecanoyl-[acyl-carrier protein] in the cytosol. (3R)-3-Hydroxydecanoyl-[acyl-carrier-protein]:NADP+ oxidoreductase (EC 1.1.1.100, 2.3.1.85, 2.3.1.86), no gene assigned.
- (R)-3-Hydroxydecanoyl-[acyl-carrier protein] <-> H2O + (2E)-Decenoyl-[acp] in the cytosol. (3R)-3-Hydroxybutanoyl-[acyl-carrier-protein] hydro-lyase (EC 2.3.1.85, 2.3.1.86, 4.2.1.58, 4.2.1.60, 4.2.1.61), no gene assigned.
- NADH + H+ + (2E)-Decenoyl-[acp] -> NAD + Decanoyl-ACP in the cytosol. Decanoyl-[acyl-carrier protein]:malonyl-CoA (EC 1.3.1.9, 2.3.1.86), no gene assigned.
- H+ + Decanoyl-ACP + Malonyl-acyl-carrierprotein- -> CO2 + 3-oxododecanoyl-acp + ACP in the cytosol. Decanoyl-[acyl-carrier protein]:malonyl-[acyl-carrier-protein] (EC 2.3.1.41, 2.3.1.85, 2.3.1.86, 2.3.1.179, 2.3.1.180), no gene assigned.
- NADPH + H+ + 3-oxododecanoyl-acp -> NADP + D-3-Hydroxydodecanoyl-[acp] in the cytosol. (3R)-3-Hydroxydodecanoyl-[acyl-carrier-protein]:NADP+ oxidoreductase (EC 1.1.1.100, 2.3.1.85, 2.3.1.86), no gene assigned.
- D-3-Hydroxydodecanoyl-[acp] <-> H2O + (2E)-Dodecenoyl-[acp] in the cytosol. (3R)-3-Hydroxybutanoyl-[acyl-carrier-protein] hydro-lyase (EC 2.3.1.85, 2.3.1.86, 4.2.1.58, 4.2.1.60, 4.2.1.61), no gene assigned.
- NADH + H+ + (2E)-Dodecenoyl-[acp] -> NAD + Dodecanoyl-ACP in the cytosol. Dodecanoyl-[acyl-carrier protein]:malonyl-CoA (EC 1.3.1.9, 2.3.1.86), no gene assigned.
- H+ + Dodecanoyl-ACP + Malonyl-acyl-carrierprotein- -> CO2 + 3-oxotetradecanoyl-acp + ACP in the cytosol. dodecanoyl-[acyl-carrier-protein]:malonyl-[acyl-carrier-protein] (EC 2.3.1.41, 2.3.1.85, 2.3.1.86, 2.3.1.179, 2.3.1.180), no gene assigned.
- NADPH + H+ + 3-oxotetradecanoyl-acp -> NADP + HMA in the cytosol. (3R)-3-Hydroxytetradecanoyl-[acyl-carrier-protein]:NADP+ (EC 1.1.1.100, 2.3.1.85, 2.3.1.86), no gene assigned.
- HMA <-> H2O + (2E)-Tetradecenoyl-[acp] in the cytosol. (3R)-3-Hydroxypalmitoyl-[acyl-carrier-protein] hydro-lyase (EC 2.3.1.85, 2.3.1.86, 4.2.1.61), no gene assigned.
- NADH + H+ + (2E)-Tetradecenoyl-[acp] -> NAD + Myristoyl-ACP in the cytosol. Tetradecanoyl-[acyl-carrier protein]:malonyl-CoA (EC 1.3.1.9, 2.3.1.86), no gene assigned.
- H+ + Myristoyl-ACP + Malonyl-acyl-carrierprotein- -> CO2 + 3-oxohexadecanoyl-acp + ACP in the cytosol. Tetradecanoyl-[acyl-carrier protein]:malonyl-[acyl-carrier-protein] (EC 2.3.1.41, 2.3.1.85, 2.3.1.86, 2.3.1.179, 2.3.1.180), no gene assigned.
- NADPH + H+ + 3-oxohexadecanoyl-acp -> NADP + R-3-hydroxypalmitoyl-acyl-carrierprotein- in the cytosol. (3R)-3-Hydroxypalmitoyl-[acyl-carrier-protein]:NADP+ oxidoreductase (EC 1.1.1.100, 2.3.1.85, 2.3.1.86), no gene assigned.
- R-3-hydroxypalmitoyl-acyl-carrierprotein- <-> H2O + (2E)-Hexadecenoyl-[acp] in the cytosol. (3R)-3-Hydroxypalmitoyl-[acyl-carrier-protein] hydro-lyase (EC 2.3.1.85, 2.3.1.86, 4.2.1.61), no gene assigned.
- NADH + H+ + (2E)-Hexadecenoyl-[acp] -> NAD + hexadecanoyl-acp in the cytosol. Hexadecanoyl-[acyl-carrier protein]:malonyl-CoA (EC 1.3.1.9, 2.3.1.86), no gene assigned.
- NADPH + H+ + (2E)-Hexadecenoyl-[acp] -> NADP + hexadecanoyl-acp in the cytosol. Hexadecanoyl-[acyl-carrier protein:malonyl-CoA (EC 1.3.1.10, 2.3.1.85), no gene assigned.
- NADPH + H+ + (2E)-Tetradecenoyl-[acp] -> NADP + Myristoyl-ACP in the cytosol. Tetradecanoyl-[acyl-carrier protein]:malonyl-CoA (EC 1.3.1.10, 2.3.1.85), no gene assigned.
- H2O + Dodecanoyl-ACP -> H+ + ddca + ACP in the cytosol. Dodecanoyl-[acyl-carrier-protein] hydrolase (EC 3.1.2.21, 3.1.2.14), no gene assigned.
- NADPH + H+ + (2E)-Dodecenoyl-[acp] -> NADP + Dodecanoyl-ACP in the cytosol. Dodecanoyl-[acyl-carrier protein]: malonyl-CoA (EC 1.3.1.10, 2.3.1.85), no gene assigned.
- H2O + Decanoyl-ACP -> H+ + Decanoate + ACP in the cytosol. fatty-acyl-ACP hydrolase (EC 3.1.2.14, 3.1.2.-), no gene assigned.
- NADPH + H+ + (2E)-Decenoyl-[acp] -> NADP + Decanoyl-ACP in the cytosol. Decanoyl-[acyl-carrier protein]:malonyl-CoA (EC 1.3.1.10, 2.3.1.85), no gene assigned.
- H+ + Butyryl-ACP + Malonyl-acyl-carrierprotein- -> CO2 + 3-Oxohexanoyl-[acp] + ACP in the cytosol. butyryl-[acyl-carrier protein]:malonyl-[acyl-carrier-protein] (EC 2.3.1.41, 2.3.1.85, 2.3.1.86, 2.3.1.179, 2.3.1.180), no gene assigned.
- NADPH + H+ + 3-Oxohexanoyl-[acp] -> NADP + D-3-Hydroxyhexanoyl-[acp] in the cytosol. (3R)-3-Hydroxyhexanoyl-[acyl-carrier-protein]:NADP+ oxidoreductase (EC 1.1.1.100, 2.3.1.85, 2.3.1.86), no gene assigned.
- D-3-Hydroxyhexanoyl-[acp] <-> H2O + (2E)-Hexenoyl-[acp] in the cytosol. (3R)-3-Hydroxybutanoyl-[acyl-carrier-protein] hydro-lyase (EC 2.3.1.85, 2.3.1.86, 4.2.1.58), no gene assigned.
- NADH + H+ + (2E)-Hexenoyl-[acp] -> NAD + Hexanoyl-ACP in the cytosol. Hexanoyl-[acyl-carrier protein]:malonyl-CoA (EC 1.3.1.9, 2.3.1.86), no gene assigned.
- H+ + Hexanoyl-ACP + Malonyl-acyl-carrierprotein- -> CO2 + 3-oxooctanoyl-acp + ACP in the cytosol. hexanoyl-[acyl-carrier protein]:malonyl-[acyl-carrier-protein] (EC 2.3.1.41, 2.3.1.85, 2.3.1.86, 2.3.1.179, 2.3.1.180), no gene assigned.
- NADPH + H+ + 3-oxooctanoyl-acp -> NADP + (R)-3-Hydroxyoctanoyl-[acyl-carrier protein] in the cytosol. (3R)-3-Hydroxyoctanoyl-[acyl-carrier-protein]:NADP+ oxidoreductase (EC 1.1.1.100, 2.3.1.85, 2.3.1.86), no gene assigned.
- (R)-3-Hydroxyoctanoyl-[acyl-carrier protein] <-> H2O + (2E)-Octenoyl-[acp] in the cytosol. (3R)-3-Hydroxybutanoyl-[acyl-carrier-protein] hydro-lyase (EC 2.3.1.85, 2.3.1.86, 4.2.1.58, 4.2.1.59, 4.2.1.61), no gene assigned.
- NADH + H+ + (2E)-Octenoyl-[acp] -> NAD + Octanoyl-ACP in the cytosol. Octanoyl-[acyl-carrier protein]:malonyl-CoA (EC 1.3.1.9, 2.3.1.86), no gene assigned.
- H2O + Octanoyl-ACP -> H+ + octanoate + ACP in the cytosol. fatty-acyl-ACP hydrolase (EC 3.1.2.14, 3.1.2.-), no gene assigned.
- NADPH + H+ + (2E)-Octenoyl-[acp] -> NADP + Octanoyl-ACP in the cytosol. Octanoyl-[acyl-carrier protein]:malonyl-CoA (EC 1.3.1.10, 2.3.1.85), no gene assigned.
- NADPH + H+ + (2E)-Hexenoyl-[acp] -> NADP + Hexanoyl-ACP in the cytosol. Hexanoyl-[acyl-carrier protein]:oxoacyl- and enoyl-reducing and (EC 1.3.1.10, 2.3.1.85), no gene assigned.
- H+ + Malonyl-acyl-carrierprotein- + Acetyl-ACP -> CO2 + Acetoacetyl-ACP + ACP in the cytosol. Acyl-[acyl-carrier-protein]:malonyl-[acyl-carrier-protein] (EC 2.3.1.41, 2.3.1.85, 2.3.1.86, 2.3.1.179, 2.3.1.180), no gene assigned.
- NADP + (R)-3-Hydroxybutanoyl-[acyl-carrier protein] <-> NADPH + H+ + Acetoacetyl-ACP in the cytosol. (3R)-3-Hydroxybutanoyl-[acyl-carrier protein]:NADP+ oxidoreductase (EC 1.1.1.100, 2.3.1.85, 2.3.1.86), no gene assigned.
- ATP + CoA + H+ + Palmitate -> PPi + AMP + Palmitoyl-CoA in the cytosol. Palmitate:CoA ligase (AMP-forming) (EC 6.2.1.3), no gene assigned.
- (R)-3-Hydroxybutanoyl-[acyl-carrier protein] <-> H2O + But-2-enoyl-[acyl-carrier protein] in the cytosol. (3R)-3-Hydroxybutanoyl-[acyl-carrier-protein] hydro-lyase (EC 4.2.1.58), no gene assigned.
- NADH + H+ + But-2-enoyl-[acyl-carrier protein] -> NAD + Butyryl-ACP in the cytosol. Butyryl-[acyl-carrier protein]:malonyl-CoA (EC 1.3.1.9, 2.3.1.86), no gene assigned.
- NADPH + H+ + But-2-enoyl-[acyl-carrier protein] -> NADP + Butyryl-ACP in the cytosol. Butyryl-[acyl-carrier protein]:malonyl-CoA (EC 1.3.1.10), no gene assigned.
- NADPH + H+ + 3-Oxostearoyl-[acp] -> NADP + 3-Hydroxystearoyl-[acp] in the cytosol. 3oxoacyl-acp reductase (c18:0) (EC 1.1.1.100), no gene assigned.
- H2O + (2E)-Octadecenoyl-[acp] -> 3-Hydroxystearoyl-[acp] in the cytosol. 3hydroxyacyl-acp dehydratase (c18:0) (EC 4.2.1.-), no gene assigned.
- NADH + H+ + (2E)-Octadecenoyl-[acp] -> NAD + Stearoyl-[acyl-carrier protein] in the cytosol. rxn07579 (EC 1.3.1.-), no gene assigned.